One subsystem of Path2Models BMID000000142344, a genome-scale metabolic model of Solibacillus silvestris (strain StLB046): 6 reactions and 6 genes.
The model assigns no subsystems; reactions are grouped by the KEGG pathway of their KEGG reaction, so a group may be only a fragment of its pathway. Arrows are two-way because the pipeline did not curate directions.

- H(+) + glycolate + Cl(-) ⇌ chloroacetate + H2O in the intracellular. Chloroacetic acid halidohydrolase (EC 3.8.1.10, 3.8.1.2, 3.8.1.3, 3.8.1.9), encoded by SSIL_0350. KEGG R05287.
- 2 H(+) + NADH(2-) + chloroacetate ⇌ chloroacetaldehyde + H2O + NAD(+) in the intracellular. Chloroacetaldehyde:NAD+ oxidoreductase (EC 1.2.1.-, 1.2.1.3), encoded by SSIL_3579. KEGG R05286.
- H(+) + NADH(2-) + trans-3-Chloroallyl aldehyde ⇌ 3-chloroprop-2-en-1-ol + NAD(+) in the intracellular. trans-3-Chloro-2-propene-1-ol:NAD+ oxidoreductase (EC 1.1.1.1), encoded by SSIL_0160 or SSIL_0546 or SSIL_2269 or SSIL_2808. KEGG R05233.
- H(+) + NADH(2-) + cis-3-Chloroallyl aldehyde ⇌ cis-3-chloroprop-2-en-1-ol + NAD(+) in the intracellular. cis-3-chloro-2-propene-1-ol:NAD+ oxidoreductase (EC 1.1.1.1), encoded by SSIL_0160 or SSIL_0546 or SSIL_2269 or SSIL_2808. KEGG R05234.
- H2O + trans-3-Chloroallyl aldehyde ⇌ 2 H(+) + 3-chloroacrylate in the intracellular. R05237 (EC 1.2.1.3), encoded by SSIL_3579. KEGG R05237.
- H2O + cis-3-Chloroallyl aldehyde ⇌ 2 H(+) + cis-3-Chloroacrylic acid in the intracellular. R05238 (EC 1.2.1.3), encoded by SSIL_3579. KEGG R05238.

Subsystem: Chloroalkane and chloroalkene degradation